KBase model GCF_000959245.1: Pantothenate and CoA biosynthesis
Organism: Burkholderia ubonensis MSMB22
11 reactions and 15 genes.
The model file names no subsystems; reactions are grouped by the subsystem or pathway that their identifiers have in BiGG, VMH, KEGG or MetaCyc, so a group may be only a fragment of its pathway.

reaction | equation | compartment | EC | gene rule | PMID
CoA:apo-[acyl-carrier-protein] pantetheinephosphotransferase | CoA + apo-ACP <=> Adenosine 3-5-bisphosphate + ACP | cytosol | 2.7.8.-, 2.7.8.7 | BW23_RS17920 | -
ATP:pantothenate 4'-phosphotransferase | ATP + PAN <=> ADP + H+ + 4-phosphopantothenate | cytosol | 2.7.1.33 | BW23_RS24835 | -
(R)-4'-Phosphopantothenate:L-cysteine ligase | CTP + L-Cysteine + 4-phosphopantothenate => PPi + CMP + 2 H+ + (R)-4'-Phosphopantothenoyl-L-cysteine | cytosol | 6.3.2.5 | BW23_RS26800 | -
N-[(R)-4'-Phosphopantothenoyl]-L-cysteine carboxy-lyase | H+ + (R)-4'-Phosphopantothenoyl-L-cysteine => CO2 + Phosphopantetheine | cytosol | 4.1.1.36 | BW23_RS26800 | -
ATP:pantetheine-4'-phosphate adenylyltransferase | ATP + Phosphopantetheine <=> PPi + Dephospho-CoA | cytosol | 2.7.7.3 | BW23_RS25330 | -
ATP:dephospho-CoA 3'-phosphotransferase | ATP + Dephospho-CoA => ADP + CoA + H+ | cytosol | 2.7.1.24 | BW23_RS20790 | -
(R)-4'-Phosphopantothenate:L-cysteine ligase | ATP + L-Cysteine + 4-phosphopantothenate => PPi + AMP + 2 H+ + (R)-4'-Phosphopantothenoyl-L-cysteine | cytosol | 6.3.2.5, 6.3.2.51 | BW23_RS26800 | -
(R)-Pantoate:NADP+ 2-oxidoreductase | NADP + Pantoate <=> NADPH + H+ + 2-Dehydropantoate | cytosol | 1.1.1.169 | (BW23_RS27915 and BW23_RS14875) or (BW23_RS11900 and BW23_RS26675 and BW23_RS09800 and BW23_RS30230) | -
5,10-Methylenetetrahydrofolate:3-methyl-2-oxobutanoate hydroxymethyltransferase | H2O + 3-Methyl-2-oxobutanoate + 5-10-Methylenetetrahydrofolate <=> Tetrahydrofolate + 2-Dehydropantoate | cytosol | 2.1.2.11 | BW23_RS04655 and BW23_RS19875 | -
2,3-Dihydroxy-3-methylbutanoate:NADP+ oxidoreductase (isomerizing) | NADPH + H+ + ALCTT <=> NADP + 2,3-Dihydroxy-isovalerate | cytosol | 1.1.1.86 | BW23_RS27915 and BW23_RS14875 | -
2,3-Dihydroxy-3-methylbutanoate hydro-lyase | 2,3-Dihydroxy-isovalerate => H2O + 3-Methyl-2-oxobutanoate | cytosol | 4.2.1.9 | BW23_RS10110 and BW23_RS27035 | -

Genes: BW23_RS26800, BW23_RS10110, BW23_RS27035, BW23_RS20790, BW23_RS25330, BW23_RS17920, BW23_RS24835, BW23_RS27915, BW23_RS14875, BW23_RS11900, BW23_RS26675, BW23_RS09800, BW23_RS30230, BW23_RS04655, BW23_RS19875